One subsystem of Lactobacillus kefiri DSM 20587 = JCM 5818 (Tjmoutinho/Lactobacillus), a genome-scale metabolic model of Lentilactobacillus kefiri DSM 20587 = JCM 5818: 3 reactions and 5 genes.
The model file names no subsystems; reactions are grouped by the subsystem or pathway that their identifiers have in BiGG, VMH, KEGG or MetaCyc, so a group may be only a fragment of its pathway.

1. (S)-malate hydro-lyase (fumarate-forming), EC 4.2.1.2
   L-Malate <=> H2O + Fumarate  (cytosol)
   Genes: 1423764_._4_._peg_._1165 or 1423764_._4_._peg_._1166

2. 3-Carboxy-1-hydroxypropyl-ThPP:lipoamde, EC 1.2.4.2
   Lipoamide + 3-Carboxy-1-hydroxypropyl-ThPP <=> TPP + S-Succinyldihydrolipoamide  (cytosol)
   Genes: 1423764_._4_._peg_._3714 or 1423764_._4_._peg_._3715 or 1423764_._4_._peg_._3716

3. 2-Oxoglutarate:Thiamin diphosphate 2-oxidoreductase(decarboxylating, EC 1.2.4.2
   2-Oxoglutarate + TPP + H+ => CO2 + 3-Carboxy-1-hydroxypropyl-ThPP  (cytosol)
   Genes: 1423764_._4_._peg_._3714 or 1423764_._4_._peg_._3715 or 1423764_._4_._peg_._3716

Genes: 1423764_._4_._peg_._3714, 1423764_._4_._peg_._3715, 1423764_._4_._peg_._3716, 1423764_._4_._peg_._1165, 1423764_._4_._peg_._1166

Subsystem: Citrate cycle (TCA cycle)